One subsystem of 1522.0 (lanl/friendlyNets), a genome-scale metabolic model of [Clostridium] innocuum: 3 reactions and 5 genes.
The model file names no subsystems; reactions are grouped by the subsystem or pathway that their identifiers have in BiGG, VMH, KEGG or MetaCyc, so a group may be only a fragment of its pathway.

1. alanine racemase, EC 5.1.1.1
   L-Alanine <=> D-Alanine  (cytosol)
   Genes: QQR25404.1 or QQR25811.1 or QQR25812.1

2. D-Alanine:2-oxoglutarate aminotransferase, EC 2.6.1.21
   D-Alanine + 2-Oxoglutarate <=> D-Glutamate + Pyruvate  (cytosol)
   Genes: QQR25403.1

3. D-AlanineD-Alanine ligase (ADP-forming), EC 6.3.2.4
   ATP + 2 D-Alanine => ADP + Phosphate + H+ + Ala-Ala  (cytosol)
   Genes: QQR27384.1

Subsystem: D-Alanine metabolism